One subsystem of AGORA2 Escherichia coli O08, a genome-scale metabolic model of Escherichia coli O08, version 2.01: 133 reactions and 14 genes.

- 10-methyl-trans-undec-2-enoyl-ACP + proton + Nicotinamide adenine dinucleotide - reduced → 10-methyl-undecanoyl-ACP + Nicotinamide adenine dinucleotide in the cytosol. 10-methyl-trans-undec-2-enoyl-ACPNAD+ oxidoreductase (A-specific) (EC 1.3.1.9), encoded by C202_RS17925.
- 10-methyl-undecanoyl-ACP + proton + Malonyl-[acyl-carrier protein] → 12-methyl-3-oxo-tridecanoyl-ACP + acyl carrier protein + Carbon dioxide in the cytosol. 10-methyl-undecanoyl-ACPmalonyl-[acyl-carrier-protein] C-acyltransferase (decarboxylating) (EC 2.3.1.41), encoded by C202_RS18885 and C202_RS18905.
- 12-methyl-3-oxo-tridecanoyl-ACP + proton + Nicotinamide adenine dinucleotide phosphate - reduced ⇌ 12-methyl-3-hydroxy-tridecanoyl-ACP + Nicotinamide adenine dinucleotide phosphate in the cytosol. 12-methyl-3-oxo-tridecanoyl-ACPNADP+ oxidoreductase (EC 1.1.1.100), encoded by C202_RS03295 or C202_RS18895.
- acyl carrier protein + Carbon dioxide + Water + Myristoyl-ACP (n-C14:0ACP) + 2 Nicotinamide adenine dinucleotide phosphate → Dodecanoyl-ACP (n-C12:0ACP) + 3 proton + Malonyl-[acyl-carrier protein] + 2 Nicotinamide adenine dinucleotide phosphate - reduced in the cytosol. Fatty-acyl-ACP synthase (n-C14:0ACP), reversed, no gene assigned.
- Dodecanoyl-ACP (n-C12:0ACP) + proton + Malonyl-[acyl-carrier protein] → 3-Oxotetradecanoyl-[acyl-carrier protein] + acyl carrier protein + Carbon dioxide in the cytosol. 3-oxoacyl-[acyl-carrier-protein] synthase (n-C14:0) (EC 2.3.1.41), encoded by (C202_RS18885 and C202_RS18905) or C202_RS12910.
- 3-Oxotetradecanoyl-[acyl-carrier protein] + proton + Nicotinamide adenine dinucleotide phosphate - reduced ⇌ (R)-3-Hydroxytetradecanoyl-[acyl-carrier protein] + Nicotinamide adenine dinucleotide phosphate in the cytosol. 3-oxoacyl-[acyl-carrier-protein] reductase (n-C14:0) (EC 1.1.1.100), encoded by C202_RS03295 or C202_RS18895.
- (R)-3-Hydroxytetradecanoyl-[acyl-carrier protein] → Water + trans-Tetradec-2-enoyl-[acyl-carrier protein] in the cytosol. 3-hydroxyacyl-[acyl-carrier-protein] dehydratase (n-C14:0) (EC 4.2.1.59), no gene assigned.
- proton + Nicotinamide adenine dinucleotide - reduced + trans-Tetradec-2-enoyl-[acyl-carrier protein] → Myristoyl-ACP (n-C14:0ACP) + Nicotinamide adenine dinucleotide in the cytosol. enoyl-[acyl-carrier-protein] reductase (NADH) (n-C14:0) (EC 1.3.1.9), encoded by C202_RS17925.
- proton + Malonyl-[acyl-carrier protein] + Myristoyl-ACP (n-C14:0ACP) → 3-Oxohexadecanoyl-[acyl-carrier protein] + acyl carrier protein + Carbon dioxide in the cytosol. 3-oxoacyl-[acyl-carrier-protein] synthase (n-C16:0) (EC 2.3.1.41), encoded by (C202_RS18905 and C202_RS18885) or C202_RS12910.
- 3-Oxohexadecanoyl-[acyl-carrier protein] + proton + Nicotinamide adenine dinucleotide phosphate - reduced ⇌ R-3-hydroxypalmitoyl-[acyl-carrier protein] + Nicotinamide adenine dinucleotide phosphate in the cytosol. 3-oxoacyl-[acyl-carrier-protein] reductase (n-C16:0) (EC 1.1.1.100), encoded by C202_RS03295 or C202_RS18895.
- R-3-hydroxypalmitoyl-[acyl-carrier protein] → Water + trans-Hexadec-2-enoyl-[acyl-carrier protein] in the cytosol. 3-hydroxyacyl-[acyl-carrier-protein] dehydratase (n-C16:0) (EC 4.2.1.59), no gene assigned.
- proton + Nicotinamide adenine dinucleotide - reduced + trans-Hexadec-2-enoyl-[acyl-carrier protein] → Nicotinamide adenine dinucleotide + Palmitoyl-ACP (n-C16:0ACP) in the cytosol. enoyl-[acyl-carrier-protein] reductase (NADH) (n-C16:0) (EC 1.3.1.9), encoded by C202_RS17925.
- proton + Malonyl-[acyl-carrier protein] + Palmitoyl-ACP (n-C16:0ACP) → 3-Oxooctadecanoyl-[acyl-carrier protein] + acyl carrier protein + Carbon dioxide in the cytosol. 3-oxoacyl-[acyl-carrier-protein] synthase (n-C18:0) (EC 2.3.1.41), encoded by C202_RS18885 and C202_RS18905.
- 3-Oxooctadecanoyl-[acyl-carrier protein] + proton + Nicotinamide adenine dinucleotide phosphate - reduced ⇌ (R)-3-Hydroxyoctadecanoyl-[acyl-carrier protein] + Nicotinamide adenine dinucleotide phosphate in the cytosol. 3-oxoacyl-[acyl-carrier-protein] reductase (n-C18:0) (EC 1.1.1.100), encoded by C202_RS03295 or C202_RS18895.
- (R)-3-Hydroxyoctadecanoyl-[acyl-carrier protein] → Water + trans-octadec-2-enoyl-[acyl-carrier protein] in the cytosol. 3-hydroxyacyl-[acyl-carrier-protein] dehydratase (n-C18:0) (EC 4.2.1.59), no gene assigned.
- proton + Nicotinamide adenine dinucleotide - reduced + trans-octadec-2-enoyl-[acyl-carrier protein] → Nicotinamide adenine dinucleotide + Octadecanoyl-ACP (n-C18:0ACP) in the cytosol. enoyl-[acyl-carrier-protein] reductase (NADH) (n-C18:0) (EC 1.3.1.9), encoded by C202_RS17925.
- proton + Malonyl-[acyl-carrier protein] + Octanoyl-ACP (n-C8:0ACP) → 3-Oxodecanoyl-[acyl-carrier protein] + acyl carrier protein + Carbon dioxide in the cytosol. 3-oxoacyl-[acyl-carrier-protein] synthase (n-C10:0) (EC 2.3.1.41), encoded by (C202_RS18905 and C202_RS18885) or C202_RS12910.
- 3-Oxodecanoyl-[acyl-carrier protein] + proton + Nicotinamide adenine dinucleotide phosphate - reduced ⇌ (R)-3-Hydroxydecanoyl-[acyl-carrier protein] + Nicotinamide adenine dinucleotide phosphate in the cytosol. 3-oxoacyl-[acyl-carrier-protein] reductase (n-C10:0) (EC 1.1.1.100), encoded by C202_RS03295 or C202_RS18895.
- (R)-3-Hydroxydecanoyl-[acyl-carrier protein] → Water + trans-Dec-2-enoyl-[acyl-carrier protein] in the cytosol. 3-hydroxyacyl-[acyl-carrier-protein] dehydratase (n-C10:0) (EC 4.2.1.59), no gene assigned.
- proton + Nicotinamide adenine dinucleotide - reduced + trans-Dec-2-enoyl-[acyl-carrier protein] → Decanoyl-ACP (n-C10:0ACP) + Nicotinamide adenine dinucleotide in the cytosol. enoyl-[acyl-carrier-protein] reductase (NADH) (n-C10:0) (EC 1.3.1.9), encoded by C202_RS17925.
- Decanoyl-ACP (n-C10:0ACP) + proton + Malonyl-[acyl-carrier protein] → 3-Oxododecanoyl-[acyl-carrier protein] + acyl carrier protein + Carbon dioxide in the cytosol. 3-oxoacyl-[acyl-carrier-protein] synthase (n-C12:0) (EC 2.3.1.41), encoded by (C202_RS18885 and C202_RS18905) or C202_RS12910.
- 3-Oxododecanoyl-[acyl-carrier protein] + proton + Nicotinamide adenine dinucleotide phosphate - reduced ⇌ (R)-3-Hydroxydodecanoyl-[acyl-carrier protein] + Nicotinamide adenine dinucleotide phosphate in the cytosol. 3-oxoacyl-[acyl-carrier-protein] reductase (n-C12:0) (EC 1.1.1.100), encoded by C202_RS18895 or C202_RS03295.
- (R)-3-Hydroxydodecanoyl-[acyl-carrier protein] → Water + trans-Dodec-2-enoyl-[acyl-carrier protein] in the cytosol. 3-hydroxyacyl-[acyl-carrier-protein] dehydratase (n-C12:0) (EC 4.2.1.59), no gene assigned.
- proton + Nicotinamide adenine dinucleotide - reduced + trans-Dodec-2-enoyl-[acyl-carrier protein] → Dodecanoyl-ACP (n-C12:0ACP) + Nicotinamide adenine dinucleotide in the cytosol. enoyl-[acyl-carrier-protein] reductase (NADH) (n-C12:0) (EC 1.3.1.9), encoded by C202_RS17925.
- 10-methyl-dodecanoyl-ACP + proton + Malonyl-[acyl-carrier protein] → 12-methyl-3-oxo-tetra-decanoyl-ACP + acyl carrier protein + Carbon dioxide in the cytosol. 10-methyl-dodecanoyl-ACPmalonyl-[acyl-carrier-protein] C-acyltransferase (decarboxylating) (EC 2.3.1.41), encoded by C202_RS18905 and C202_RS18885.
- 12-methyl-3-oxo-tetra-decanoyl-ACP + proton + Nicotinamide adenine dinucleotide phosphate - reduced ⇌ 12-methyl-3-hydroxy-tetra-decanoyl-ACP + Nicotinamide adenine dinucleotide phosphate in the cytosol. 12-methyl-3-oxo-tetra-decanoyl-ACPNADP+ oxidoreductase (EC 1.1.1.100), encoded by C202_RS03295 or C202_RS18895.
- 12-methyl-3-hydroxy-tetra-decanoyl-ACP → 12-methyl-trans-tetra-dec-2-enoyl-ACP + Water in the cytosol. 12-methyl-3-hydroxy-tetra-decanoyl-ACP hydro-lyase (EC 4.2.1.59), no gene assigned.
- 12-methyl-trans-tetra-dec-2-enoyl-ACP + proton + Nicotinamide adenine dinucleotide - reduced → 12-methyl-tetra-decanoyl-ACP + Nicotinamide adenine dinucleotide in the cytosol. 12-methyl-trans-tetra-dec-2-enoyl-ACPNAD+ oxidoreductase (A-specific) (EC 1.3.1.9), encoded by C202_RS17925.
- 12-methyl-tetra-decanoyl-ACP + proton + Malonyl-[acyl-carrier protein] → 14-methyl-3-oxo-hexa-decanoyl-ACP + acyl carrier protein + Carbon dioxide in the cytosol. 12-methyl-tetra-decanoyl-ACPmalonyl-[acyl-carrier-protein] C-acyltransferase (decarboxylating) (EC 2.3.1.41), encoded by C202_RS18905 and C202_RS18885.
- 14-methyl-3-oxo-hexa-decanoyl-ACP + proton + Nicotinamide adenine dinucleotide phosphate - reduced ⇌ 14-methyl-3-hydroxy-hexa-decanoyl-ACP + Nicotinamide adenine dinucleotide phosphate in the cytosol. 14-methyl-3-oxo-hexa-decanoyl-ACPNADP+ oxidoreductase (EC 1.1.1.100), encoded by C202_RS18895 or C202_RS03295.
- 14-methyl-3-hydroxy-hexa-decanoyl-ACP → 14-methyl-trans-hexa-dec-2-enoyl-ACP + Water in the cytosol. 14-methyl-3-hydroxy-hexa-decanoyl-ACP hydro-lyase (EC 4.2.1.59), no gene assigned.
- 14-methyl-trans-hexa-dec-2-enoyl-ACP + proton + Nicotinamide adenine dinucleotide - reduced → 14-methyl-hexa-decanoyl-ACP + Nicotinamide adenine dinucleotide in the cytosol. 14-methyl-trans-hexa-dec-2-enoyl-ACPNAD+ oxidoreductase (A-specific) (EC 1.3.1.9), encoded by C202_RS17925.
- 11-methyl-dodecanoyl-ACP + proton + Malonyl-[acyl-carrier protein] → 13-methyl-3-oxo-tetra-decanoyl-ACP + acyl carrier protein + Carbon dioxide in the cytosol. 11-methyl-dodecanoyl-ACPmalonyl-[acyl-carrier-protein] C-acyltransferase (decarboxylating) (EC 2.3.1.41), encoded by C202_RS18905 and C202_RS18885.
- 13-methyl-3-oxo-tetra-decanoyl-ACP + proton + Nicotinamide adenine dinucleotide phosphate - reduced ⇌ 13-methyl-3-hydroxy-tetra-decanoyl-ACP + Nicotinamide adenine dinucleotide phosphate in the cytosol. 13-methyl-3-oxo-tetra-decanoyl-ACPNADP+ oxidoreductase (EC 1.1.1.100), encoded by C202_RS03295 or C202_RS18895.
- 13-methyl-3-hydroxy-tetra-decanoyl-ACP → 13-methyl-trans-tetra-dec-2-enoyl-ACP + Water in the cytosol. 13-methyl-3-hydroxy-tetra-decanoyl-ACP hydro-lyase (EC 4.2.1.59), no gene assigned.
- 13-methyl-trans-tetra-dec-2-enoyl-ACP + proton + Nicotinamide adenine dinucleotide - reduced → 13-methyl-tetra-decanoyl-ACP + Nicotinamide adenine dinucleotide in the cytosol. 13-methyl-trans-tetra-dec-2-enoyl-ACPNAD+ oxidoreductase (A-specific) (EC 1.3.1.9), encoded by C202_RS17925.
- 13-methyl-tetra-decanoyl-ACP + proton + Malonyl-[acyl-carrier protein] → 15-methyl-3-oxo-hexa-decanoyl-ACP + acyl carrier protein + Carbon dioxide in the cytosol. 13-methyl-tetra-decanoyl-ACPmalonyl-[acyl-carrier-protein] C-acyltransferase (decarboxylating) (EC 2.3.1.41), encoded by C202_RS18905 and C202_RS18885.
- 15-methyl-3-oxo-hexa-decanoyl-ACP + proton + Nicotinamide adenine dinucleotide phosphate - reduced ⇌ 15-methyl-3-hydroxy-hexa-decanoyl-ACP + Nicotinamide adenine dinucleotide phosphate in the cytosol. 15-methyl-3-oxo-hexa-decanoyl-ACPNADP+ oxidoreductase (EC 1.1.1.100), encoded by C202_RS18895 or C202_RS03295.
- 15-methyl-3-hydroxy-hexa-decanoyl-ACP → 15-methyl-trans-hexa-dec-2-enoyl-ACP + Water in the cytosol. 15-methyl-3-hydroxy-hexa-decanoyl-ACP hydro-lyase (EC 4.2.1.59), no gene assigned.
- 15-methyl-trans-hexa-dec-2-enoyl-ACP + proton + Nicotinamide adenine dinucleotide - reduced → 15-methyl-hexa-decanoyl-ACP + Nicotinamide adenine dinucleotide in the cytosol. 15-methyl-trans-hexa-dec-2-enoyl-ACPNAD+ oxidoreductase (A-specific) (EC 1.3.1.9), encoded by C202_RS17925.
- 12-methyl-tridecanoyl-ACP + proton + Malonyl-[acyl-carrier protein] → 14-methyl-3-oxo-pentadecanoyl-ACP + acyl carrier protein + Carbon dioxide in the cytosol. 12-methyl-tridecanoyl-ACPmalonyl-[acyl-carrier-protein] C-acyltransferase (decarboxylating) (EC 2.3.1.41), encoded by C202_RS18885 and C202_RS18905.
- 14-methyl-3-oxo-pentadecanoyl-ACP + proton + Nicotinamide adenine dinucleotide phosphate - reduced ⇌ 14-methyl-3-hydroxy-pentadecanoyl-ACP + Nicotinamide adenine dinucleotide phosphate in the cytosol. 14-methyl-3-oxo-pentadecanoyl-ACPNADP+ oxidoreductase (EC 1.1.1.100), encoded by C202_RS03295 or C202_RS18895.
- 2-methylpropionyl-ACP,isobutyryl-ACP + proton + Malonyl-[acyl-carrier protein] → 4-methyl-3-oxo-pentanoyl-ACP + acyl carrier protein + Carbon dioxide in the cytosol. 2-methylpropionyl-ACPmalonyl-[acyl-carrier-protein] C-acyltransferase (decarboxylating) (EC 2.3.1.41), encoded by C202_RS18885 and C202_RS18905.
- 4-methyl-3-oxo-pentanoyl-ACP + proton + Nicotinamide adenine dinucleotide phosphate - reduced ⇌ 4-methyl-3-hydroxy-pentanoyl-ACP + Nicotinamide adenine dinucleotide phosphate in the cytosol. 4-methyl-3-oxo-pentanoyl-ACPNADP+ oxidoreductase (EC 1.1.1.100), encoded by C202_RS18895 or C202_RS03295.
- 3-methylbutanoyl-ACP,isovaleryl-ACP + proton + Malonyl-[acyl-carrier protein] → 5-methyl-3-oxo-hexanoyl-ACP + acyl carrier protein + Carbon dioxide in the cytosol. 3-methylbutanoyl-ACPmalonyl-[acyl-carrier-protein] C-acyltransferase (decarboxylating) (EC 2.3.1.41), encoded by C202_RS18905 and C202_RS18885.
- 5-methyl-3-oxo-hexanoyl-ACP + proton + Nicotinamide adenine dinucleotide phosphate - reduced ⇌ 5-methyl-3-hydroxy-hexanoyl-ACP + Nicotinamide adenine dinucleotide phosphate in the cytosol. 5-methyl-3-oxo-hexanoyl-ACPNADP+ oxidoreductase (EC 1.1.1.100), encoded by C202_RS18895 or C202_RS03295.
- 5-methyl-3-hydroxy-hexanoyl-ACP → 5-methyl-trans-hex-2-enoyl-ACP + Water in the cytosol. 5-methyl-3-hydroxy-hexanoyl-ACP hydro-lyase (EC 4.2.1.59), no gene assigned.
- 5-methyl-trans-hex-2-enoyl-ACP + proton + Nicotinamide adenine dinucleotide - reduced → 5-methyl-hexanoyl-ACP + Nicotinamide adenine dinucleotide in the cytosol. 5-methyl-trans-hex-2-enoyl-ACPNAD+ oxidoreductase (A-specific) (EC 1.3.1.9), encoded by C202_RS17925.
- 5-methyl-hexanoyl-ACP + proton + Malonyl-[acyl-carrier protein] → 7-methyl-3-oxo-octanoyl-ACP + acyl carrier protein + Carbon dioxide in the cytosol. 5-methyl-hexanoyl-ACPmalonyl-[acyl-carrier-protein] C-acyltransferase (decarboxylating) (EC 2.3.1.41), encoded by C202_RS18885 and C202_RS18905.
- 7-methyl-3-oxo-octanoyl-ACP + proton + Nicotinamide adenine dinucleotide phosphate - reduced ⇌ 7-methyl-3-hydroxy-octanoyl-ACP + Nicotinamide adenine dinucleotide phosphate in the cytosol. 7-methyl-3-oxo-octanoyl-ACPNADP+ oxidoreductase (EC 1.1.1.100), encoded by C202_RS03295 or C202_RS18895.
- 7-methyl-3-hydroxy-octanoyl-ACP → 7-methyl-trans-oct-2-enoyl-ACP + Water in the cytosol. 7-methyl-3-hydroxy-octanoyl-ACP hydro-lyase (EC 4.2.1.59), no gene assigned.
- 7-methyl-trans-oct-2-enoyl-ACP + proton + Nicotinamide adenine dinucleotide - reduced → 7-methyl-octanoyl-ACP + Nicotinamide adenine dinucleotide in the cytosol. 7-methyl-trans-oct-2-enoyl-ACPNAD+ oxidoreductase (A-specific) (EC 1.3.1.9), encoded by C202_RS17925.
- 7-methyl-octanoyl-ACP + proton + Malonyl-[acyl-carrier protein] → 9-methyl-3-oxo-decanoyl-ACP + acyl carrier protein + Carbon dioxide in the cytosol. 7-methyl-octanoyl-ACPmalonyl-[acyl-carrier-protein] C-acyltransferase (decarboxylating) (EC 2.3.1.41), encoded by C202_RS18905 and C202_RS18885.
- 9-methyl-3-oxo-decanoyl-ACP + proton + Nicotinamide adenine dinucleotide phosphate - reduced ⇌ 9-methyl-3-hydroxy-decanoyl-ACP + Nicotinamide adenine dinucleotide phosphate in the cytosol. 9-methyl-3-oxo-decanoyl-ACPNADP+ oxidoreductase (EC 1.1.1.100), encoded by C202_RS18895 or C202_RS03295.
- 9-methyl-3-hydroxy-decanoyl-ACP → 9-methyl-trans-dec-2-enoyl-ACP + Water in the cytosol. 9-methyl-3-hydroxy-decanoyl-ACP hydro-lyase (EC 4.2.1.59), no gene assigned.
- 9-methyl-trans-dec-2-enoyl-ACP + proton + Nicotinamide adenine dinucleotide - reduced → 9-methyl-decanoyl-ACP + Nicotinamide adenine dinucleotide in the cytosol. 9-methyl-trans-dec-2-enoyl-ACPNAD+ oxidoreductase (A-specific) (EC 1.3.1.9), encoded by C202_RS17925.
- 9-methyl-decanoyl-ACP + proton + Malonyl-[acyl-carrier protein] → 11-methyl-3-oxo-dodecanoyl-ACP + acyl carrier protein + Carbon dioxide in the cytosol. 9-methyl-decanoyl-ACPmalonyl-[acyl-carrier-protein] C-acyltransferase (decarboxylating) (EC 2.3.1.41), encoded by C202_RS18905 and C202_RS18885.
- 11-methyl-3-oxo-dodecanoyl-ACP + proton + Nicotinamide adenine dinucleotide phosphate - reduced ⇌ 11-methyl-3-hydroxy-dodecanoyl-ACP + Nicotinamide adenine dinucleotide phosphate in the cytosol. 11-methyl-3-oxo-dodecanoyl-ACPNADP+ oxidoreductase (EC 1.1.1.100), encoded by C202_RS18895 or C202_RS03295.
- 11-methyl-3-hydroxy-dodecanoyl-ACP → 11-methyl-trans-dodec-2-enoyl-ACP + Water in the cytosol. 11-methyl-3-hydroxy-dodecanoyl-ACP hydro-lyase (EC 4.2.1.59), no gene assigned.
- 11-methyl-trans-dodec-2-enoyl-ACP + proton + Nicotinamide adenine dinucleotide - reduced → 11-methyl-dodecanoyl-ACP + Nicotinamide adenine dinucleotide in the cytosol. 11-methyl-trans-dodec-2-enoyl-ACPNAD+ oxidoreductase (A-specific) (EC 1.3.1.9), encoded by C202_RS17925.
- 2-methylbutanoyl-ACP,2-methylbutyryl-ACP + proton + Malonyl-[acyl-carrier protein] → 4-methyl-3-oxo-hexanoyl-ACP + acyl carrier protein + Carbon dioxide in the cytosol. 4-methyl-3-oxo-hexanoyl-ACPmalonyl-[acyl-carrier-protein] C-acyltransferase (decarboxylating) (EC 2.3.1.41), encoded by C202_RS18885 and C202_RS18905.
- 4-methyl-3-oxo-hexanoyl-ACP + proton + Nicotinamide adenine dinucleotide phosphate - reduced ⇌ 4-methyl-3-hydroxy-hexanoyl-ACP + Nicotinamide adenine dinucleotide phosphate in the cytosol. 4-methyl-3-oxo-hexanoyl-ACPNADP+ oxidoreductase (EC 1.1.1.100), encoded by C202_RS03295 or C202_RS18895.
- 4-methyl-3-hydroxy-hexanoyl-ACP → 4-methyl-trans-hex-2-enoyl-ACP + Water in the cytosol. 4-methyl-3-hydroxy-hexanoyl-ACP hydro-lyase (EC 4.2.1.59), no gene assigned.
- 4-methyl-trans-hex-2-enoyl-ACP + proton + Nicotinamide adenine dinucleotide - reduced → 4-methyl-hexanoyl-ACP + Nicotinamide adenine dinucleotide in the cytosol. 4-methyl-trans-hex-2-enoyl-ACPNAD+ oxidoreductase (A-specific) (EC 1.3.1.9), encoded by C202_RS17925.
- 4-methyl-hexanoyl-ACP + proton + Malonyl-[acyl-carrier protein] → 6-methyl-3-oxo-octanoyl-ACP + acyl carrier protein + Carbon dioxide in the cytosol. 4-methyl-hexanoyl-ACPmalonyl-[acyl-carrier-protein] C-acyltransferase (decarboxylating) (EC 2.3.1.41), encoded by C202_RS18885 and C202_RS18905.
- 6-methyl-3-oxo-octanoyl-ACP + proton + Nicotinamide adenine dinucleotide phosphate - reduced ⇌ 6-methyl-3-hydroxy-octanoyl-ACP + Nicotinamide adenine dinucleotide phosphate in the cytosol. 6-methyl-3-oxo-octanoyl-ACPNADP+ oxidoreductase (EC 1.1.1.100), encoded by C202_RS18895 or C202_RS03295.
- 6-methyl-3-hydroxy-octanoyl-ACP → 6-methyl-trans-oct-2-enoyl-ACP + Water in the cytosol. 6-methyl-3-hydroxy-octanoyl-ACP hydro-lyase (EC 4.2.1.59), no gene assigned.
- 6-methyl-trans-oct-2-enoyl-ACP + proton + Nicotinamide adenine dinucleotide - reduced → 6-methyl-octanoyl-ACP + Nicotinamide adenine dinucleotide in the cytosol. 6-methyl-trans-oct-2-enoyl-ACPNAD+ oxidoreductase (A-specific) (EC 1.3.1.9), encoded by C202_RS17925.
- 6-methyl-octanoyl-ACP + proton + Malonyl-[acyl-carrier protein] → 8-methyl-3-oxo-decanoyl-ACP + acyl carrier protein + Carbon dioxide in the cytosol. 6-methyl-octanoyl-ACPmalonyl-[acyl-carrier-protein] C-acyltransferase (decarboxylating) (EC 2.3.1.41), encoded by C202_RS18905 and C202_RS18885.
- 8-methyl-3-oxo-decanoyl-ACP + proton + Nicotinamide adenine dinucleotide phosphate - reduced ⇌ 8-methyl-3-hydroxy-decanoyl-ACP + Nicotinamide adenine dinucleotide phosphate in the cytosol. 8-methyl-3-oxo-decanoyl-ACPNADP+ oxidoreductase (EC 1.1.1.100), encoded by C202_RS18895 or C202_RS03295.
- 8-methyl-3-hydroxy-decanoyl-ACP → 8-methyl-trans-dec-2-enoyl-ACP + Water in the cytosol. 8-methyl-3-hydroxy-decanoyl-ACP hydro-lyase (EC 4.2.1.59), no gene assigned.
- 8-methyl-trans-dec-2-enoyl-ACP + proton + Nicotinamide adenine dinucleotide - reduced → 8-methyl-decanoyl-ACP + Nicotinamide adenine dinucleotide in the cytosol. 8-methyl-trans-dec-2-enoyl-ACPNAD+ oxidoreductase (A-specific) (EC 1.3.1.9), encoded by C202_RS17925.
- 8-methyl-decanoyl-ACP + proton + Malonyl-[acyl-carrier protein] → 10-methyl-3-oxo-dodecanoyl-ACP + acyl carrier protein + Carbon dioxide in the cytosol. 8-methyl-decanoyl-ACPmalonyl-[acyl-carrier-protein] C-acyltransferase (decarboxylating) (EC 2.3.1.41), encoded by C202_RS18885 and C202_RS18905.
- 10-methyl-3-oxo-dodecanoyl-ACP + proton + Nicotinamide adenine dinucleotide phosphate - reduced ⇌ 10-methyl-3-hydroxy-dodecanoyl-ACP + Nicotinamide adenine dinucleotide phosphate in the cytosol. 10-methyl-3-oxo-dodecanoyl-ACPNADP+ oxidoreductase (EC 1.1.1.100), encoded by C202_RS03295 or C202_RS18895.
- 10-methyl-3-hydroxy-dodecanoyl-ACP → 10-methyl-trans-dodec-2-enoyl-ACP + Water in the cytosol. 10-methyl-3-hydroxy-dodecanoyl-ACP hydro-lyase (EC 4.2.1.59), no gene assigned.
- 10-methyl-trans-dodec-2-enoyl-ACP + proton + Nicotinamide adenine dinucleotide - reduced → 10-methyl-dodecanoyl-ACP + Nicotinamide adenine dinucleotide in the cytosol. 10-methyl-trans-dodec-2-enoyl-ACPNAD+ oxidoreductase (A-specific) (EC 1.3.1.9), encoded by C202_RS17925.
- 4-methyl-pentanoyl-ACP + proton + Malonyl-[acyl-carrier protein] → 6-methyl-3-oxo-heptanoyl-ACP + acyl carrier protein + Carbon dioxide in the cytosol. 4-methyl-pentanoyl-ACPmalonyl-[acyl-carrier-protein] C-acyltransferase (decarboxylating) (EC 2.3.1.41), encoded by C202_RS18885 and C202_RS18905.
- 6-methyl-3-oxo-heptanoyl-ACP + proton + Nicotinamide adenine dinucleotide phosphate - reduced ⇌ 6-methyl-3-hydroxy-heptanoyl-ACP + Nicotinamide adenine dinucleotide phosphate in the cytosol. 6-methyl-3-oxo-heptanoyl-ACPNADP+ oxidoreductase (EC 1.1.1.100), encoded by C202_RS18895 or C202_RS03295.
- Butyryl-ACP (n-C4:0ACP) + proton + Malonyl-[acyl-carrier protein] → 3-Oxohexanoyl-[acyl-carrier protein] + acyl carrier protein + Carbon dioxide in the cytosol. 3-oxoacyl-[acyl-carrier-protein] synthase (n-C6:0) (EC 2.3.1.41), encoded by (C202_RS18905 and C202_RS18885) or C202_RS12910.
- 3-Oxohexanoyl-[acyl-carrier protein] + proton + Nicotinamide adenine dinucleotide phosphate - reduced ⇌ (R)-3-Hydroxyhexanoyl-[acyl-carrier protein] + Nicotinamide adenine dinucleotide phosphate in the cytosol. 3-oxoacyl-[acyl-carrier-protein] reductase (n-C6:0) (EC 1.1.1.100), encoded by C202_RS18895 or C202_RS03295.
- (R)-3-Hydroxyhexanoyl-[acyl-carrier protein] → Water + trans-Hex-2-enoyl-[acyl-carrier protein] in the cytosol. 3-hydroxyacyl-[acyl-carrier-protein] dehydratase (n-C6:0) (EC 4.2.1.59), no gene assigned.
- proton + Nicotinamide adenine dinucleotide - reduced + trans-Hex-2-enoyl-[acyl-carrier protein] → Hexanoyl-ACP (n-C6:0ACP) + Nicotinamide adenine dinucleotide in the cytosol. enoyl-[acyl-carrier-protein] reductase (NADH) (n-C6:0) (EC 1.3.1.9), encoded by C202_RS17925.
- proton + Hexanoyl-ACP (n-C6:0ACP) + Malonyl-[acyl-carrier protein] → 3-Oxooctanoyl-[acyl-carrier protein] + acyl carrier protein + Carbon dioxide in the cytosol. 3-oxoacyl-[acyl-carrier-protein] synthase (n-C8:0) (EC 2.3.1.41), encoded by (C202_RS18905 and C202_RS18885) or C202_RS12910.
- 3-Oxooctanoyl-[acyl-carrier protein] + proton + Nicotinamide adenine dinucleotide phosphate - reduced ⇌ (R)-3-Hydroxyoctanoyl-[acyl-carrier protein] + Nicotinamide adenine dinucleotide phosphate in the cytosol. 3-oxoacyl-[acyl-carrier-protein] reductase (n-C8:0) (EC 1.1.1.100), encoded by C202_RS18895 or C202_RS03295.
- (R)-3-Hydroxyoctanoyl-[acyl-carrier protein] → Water + trans-Oct-2-enoyl-[acyl-carrier protein] in the cytosol. 3-hydroxyacyl-[acyl-carrier-protein] dehydratase (n-C8:0) (EC 4.2.1.59), no gene assigned.
- proton + Nicotinamide adenine dinucleotide - reduced + trans-Oct-2-enoyl-[acyl-carrier protein] → Nicotinamide adenine dinucleotide + Octanoyl-ACP (n-C8:0ACP) in the cytosol. enoyl-[acyl-carrier-protein] reductase (NADH) (n-C8:0) (EC 1.3.1.9), encoded by C202_RS17925.
- 6-methyl-heptanoyl-ACP + proton + Malonyl-[acyl-carrier protein] → 8-methyl-3-oxo-nonanoyl-ACP + acyl carrier protein + Carbon dioxide in the cytosol. 6-methyl-heptanoyl-ACPmalonyl-[acyl-carrier-protein] C-acyltransferase (decarboxylating) (EC 2.3.1.41), encoded by C202_RS18905 and C202_RS18885.
- 8-methyl-3-oxo-nonanoyl-ACP + proton + Nicotinamide adenine dinucleotide phosphate - reduced ⇌ 8-methyl-3-hydroxy-nonanoyl-ACP + Nicotinamide adenine dinucleotide phosphate in the cytosol. 8-methyl-3-oxo-nonanoyl-ACPNADP+ oxidoreductase (EC 1.1.1.100), encoded by C202_RS03295 or C202_RS18895.
- 8-methyl-nonanoyl-ACP + proton + Malonyl-[acyl-carrier protein] → 10-methyl-3-oxo-undecanoyl-ACP + acyl carrier protein + Carbon dioxide in the cytosol. 8-methyl-nonanoyl-ACPmalonyl-[acyl-carrier-protein] C-acyltransferase (decarboxylating) (EC 2.3.1.41), encoded by C202_RS18905 and C202_RS18885.
- 10-methyl-3-oxo-undecanoyl-ACP + proton + Nicotinamide adenine dinucleotide phosphate - reduced ⇌ 10-methyl-3-hydroxy-undecanoyl-ACP + Nicotinamide adenine dinucleotide phosphate in the cytosol. 10-methyl-3-oxo-undecanoyl-ACPNADP+ oxidoreductase (EC 1.1.1.100), encoded by C202_RS03295 or C202_RS18895.
- Acetyl-ACP + proton + Malonyl-[acyl-carrier protein] → acyl carrier protein + Acetoacetyl-ACP + Carbon dioxide in the cytosol. beta-ketoacyl-ACP synthase (EC 2.3.1.41), encoded by (C202_RS18885 and C202_RS18905) or C202_RS12910.
- Acetoacetyl-ACP + proton + Nicotinamide adenine dinucleotide phosphate - reduced ⇌ (3R)-3-Hydroxyacyl-[acyl-carrier protein] + Nicotinamide adenine dinucleotide phosphate in the cytosol. 3-oxoacyl-[acyl-carrier-protein] reductase (n-C4:0) (EC 1.1.1.100), encoded by C202_RS18895 or C202_RS03295.
- (3R)-3-Hydroxyacyl-[acyl-carrier protein] → But-2-enoyl-[acyl-carrier protein] + Water in the cytosol. 3-hydroxyacyl-[acyl-carrier-protein] dehydratase (n-C4:0) (EC 4.2.1.59), no gene assigned.
- But-2-enoyl-[acyl-carrier protein] + proton + Nicotinamide adenine dinucleotide - reduced → Butyryl-ACP (n-C4:0ACP) + Nicotinamide adenine dinucleotide in the cytosol. enoyl-[acyl-carrier-protein] reductase (NADH) (n-C4:0) (EC 1.3.1.9), encoded by C202_RS17925.
- 12-methyl-trans-tridec-2-enoyl-ACP + proton + Nicotinamide adenine dinucleotide - reduced → 12-methyl-tridecanoyl-ACP + Nicotinamide adenine dinucleotide in the cytosol. 12-methyl-trans-tridec-2-enoyl-ACPNAD+ oxidoreductase (A-specific) (EC 1.3.1.9), encoded by C202_RS17925.
- 14-methyl-trans-pentadec-2-enoyl-ACP + proton + Nicotinamide adenine dinucleotide - reduced → 14-methyl-pentadecanoyl-ACP + Nicotinamide adenine dinucleotide in the cytosol. 14-methyl-trans-pentadec-2-enoyl-ACPNAD+ oxidoreductase (A-specific) (EC 1.3.1.9), encoded by C202_RS17925.
- 4-methyl-trans-pent-2-enoyl-ACP + proton + Nicotinamide adenine dinucleotide - reduced → 4-methyl-pentanoyl-ACP + Nicotinamide adenine dinucleotide in the cytosol. 4-methyl-trans-pent-2-enoyl-ACPNAD+ oxidoreductase (A-specific) (EC 1.3.1.9), encoded by C202_RS17925.
- 6-methyl-trans-hept-2-enoyl-ACP + proton + Nicotinamide adenine dinucleotide - reduced → 6-methyl-heptanoyl-ACP + Nicotinamide adenine dinucleotide in the cytosol. 6-methyl-trans-hept-2-enoyl-ACPNAD+ oxidoreductase (A-specific) (EC 1.3.1.9), encoded by C202_RS17925.
- 8-methyl-trans-non-2-enoyl-ACP + proton + Nicotinamide adenine dinucleotide - reduced → 8-methyl-nonanoyl-ACP + Nicotinamide adenine dinucleotide in the cytosol. 8-methyl-trans-non-2-enoyl-ACPNAD+ oxidoreductase (A-specific) (EC 1.3.1.9), encoded by C202_RS17925.
- 2-Methylprop-2-enoyl-CoA + Water → (S)-3-Hydroxyisobutyryl-CoA in the cytosol. 3-hydroxyacyl-CoA dehydratase (3-hydroxyisobutyryl-CoA) (EC 4.2.1.17), encoded by C202_RS05425 or C202_RS12835.
- (R)-3-hydroxybutanoyl-CoA(4-) ⇌ crotonoyl-CoA(4-) + Water in the cytosol. 3-hydroxyacyl-CoA ((R)-3-hydroxybutanoyl-CoA) (EC 4.2.1.55), encoded by C202_RS03305.
- (S)-3-hydroxybutanoyl-CoA(4-) ⇌ crotonoyl-CoA(4-) + Water in the cytosol. 3-hydroxyacyl-CoA dehydratase (3-hydroxybutanoyl-CoA) (EC 4.2.1.17), encoded by C202_RS12835 or C202_RS05425.
- 2-methylcrotonoyl-CoA(4-) + Water ⇌ (2S,3S)-3-hydroxy-2-methylbutanoyl-CoA(4-) in the cytosol. 2-Methylprop-2-enoyl-CoA (2-Methylbut-2-enoyl-CoA) (EC 4.2.1.17), encoded by C202_RS12835 or C202_RS05425.
- (2S,3S)-3-hydroxy-2-methylbutanoyl-CoA(4-) + Nicotinamide adenine dinucleotide ⇌ 2-methylacetoacetyl-CoA(4-) + proton + Nicotinamide adenine dinucleotide - reduced in the cytosol. 3-hydroxyacyl-CoA dehydrogenase (2-Methylacetoacetyl-CoA) (EC 1.1.1.35), encoded by (unknown gene and (C202_RS12835 or C202_RS16935 or C202_RS05425)) or (C202_RS16935 or C202_RS05425 or C202_RS12835).
- ATP + Coenzyme A + tetradecanoate (n-C14:0) → AMP + Diphosphate + Tetradecanoyl-CoA (n-C14:0CoA) in the cytosol. Fatty-Acid- Coenzyme A Ligase (Tetradecanoate) (EC 6.2.1.3), encoded by WP_001295492.1 or C202_RS15495.
- ATP + Coenzyme A + Hexadecanoate (n-C16:0) → AMP + Palmitoyl-CoA (n-C16:0CoA) + Diphosphate in the cytosol. C160 Fatty Acid Activation (EC 6.2.1.3), encoded by WP_001295492.1 or C202_RS15495.
- ATP + Coenzyme A + Hexadecenoate (n-C16:1) ⇌ AMP + Hexadecenoyl-CoA (n-C16:1CoA) + Diphosphate in the cytosol. Fatty-Acid- Coenzyme A Ligase (Hexadecenoate), encoded by C202_RS15495 or WP_001295492.1.
- ATP + Coenzyme A + octadecanoate (n-C18:0) → AMP + Diphosphate + Stearoyl-CoA (n-C18:0CoA) in the cytosol. C180 Fatty Acid Activation (EC 6.2.1.3), encoded by C202_RS15495 or WP_001295492.1.
- ATP + Coenzyme A + octadecenoate (n-C18:1) → AMP + Octadecenoyl-CoA (n-C18:1CoA) + Diphosphate in the cytosol. C181 Fatty Acid Activation (EC 6.2.1.3), encoded by C202_RS15495 or WP_001295492.1.
- ATP + Coenzyme A + Fatty acid (Anteiso-C15:0) ⇌ fa4coa,Anteiso-C15:0 CoA Anteisopentadecanoyl-CoA + AMP + Diphosphate in the cytosol. fatty-acid--CoA ligase (ANTEISO15) (EC 6.2.1.3), encoded by WP_001295492.1 or C202_RS15495.
- ATP + Coenzyme A + Fatty acid (Anteiso-C17:0) ⇌ fa12coa,Anteiso-C17:0 CoA Anteisoheptadecanoyl-CoA + AMP + Diphosphate in the cytosol. fatty-acid--CoA ligase (ANTEISO17) (EC 6.2.1.3), encoded by WP_001295492.1 or C202_RS15495.
- ATP + Coenzyme A + Fatty acid (Iso-C14:0) ⇌ AMP + fa1coa,Iso-C14:0 CoA Isotetradecanoyl-CoA + Diphosphate in the cytosol. fatty-acid--CoA ligase (ISO14) (EC 6.2.1.3), encoded by WP_001295492.1 or C202_RS15495.
- ATP + Coenzyme A + Fatty acid (Iso-C15:0) ⇌ AMP + fa3coa,Iso-C15:0 CoA Isopentadecanoyl-CoA + Diphosphate in the cytosol. fatty-acid--CoA ligase (ISO15) (EC 6.2.1.3), encoded by WP_001295492.1 or C202_RS15495.
- ATP + Coenzyme A + Fatty acid (iso-C16:0) ⇌ AMP + fa6coa,Iso-C16:0 CoA Isohexadecanoyl-CoA + Diphosphate in the cytosol. fatty-acid--CoA ligase (ISO16) (EC 6.2.1.3), encoded by WP_001295492.1 or C202_RS15495.
- ATP + Coenzyme A + Fatty acid (Iso-C17:0) ⇌ AMP + fa11coa, Iso-C17:0 CoA Isoheptadecanoyl-CoA + Diphosphate in the cytosol. fatty-acid--CoA ligase (ISO17) (EC 6.2.1.3), encoded by WP_001295492.1 or C202_RS15495.
- Acetoacetyl-CoA + proton + Nicotinamide adenine dinucleotide - reduced ⇌ (S)-3-hydroxybutanoyl-CoA(4-) + Nicotinamide adenine dinucleotide in the cytosol. 3-hydroxyacyl-CoA dehydrogenase (acetoacetyl-CoA) (EC 1.1.1.35), encoded by ((C202_RS12835 or C202_RS16935 or C202_RS05425) and unknown gene) or (C202_RS05425 or C202_RS16935 or C202_RS12835).
- 3-Oxohexanoyl-CoA + proton + Nicotinamide adenine dinucleotide - reduced ⇌ (S)-3-Hydroxyhexanoyl-CoA + Nicotinamide adenine dinucleotide in the cytosol. 3-hydroxyacyl-CoA dehydrogenase (3-oxohexanoyl-CoA) (EC 1.1.1.35), encoded by (unknown gene and (C202_RS12835 or C202_RS05425 or C202_RS16935)) or (C202_RS12835 or C202_RS16935 or C202_RS05425).
- 3-Oxooctanoyl-CoA + proton + Nicotinamide adenine dinucleotide - reduced ⇌ (S)-3-Hydroxyoctanoyl-CoA + Nicotinamide adenine dinucleotide in the cytosol. 3-hydroxyacyl-CoA dehydrogenase (3-oxooctanoyl-CoA) (EC 1.1.1.35), encoded by (unknown gene and (C202_RS05425 or C202_RS16935 or C202_RS12835)) or (C202_RS05425 or C202_RS16935 or C202_RS12835).
- (S)-3-Hydroxyoctanoyl-CoA ⇌ Water + trans-Oct-2-enoyl-CoA in the cytosol. 3-hydroxyacyl-CoA dehydratase (3-hydroxyoctanoyl-CoA) (EC 4.2.1.17), encoded by C202_RS05425 or C202_RS12835.
- 3-Oxodecanoyl-CoA + proton + Nicotinamide adenine dinucleotide - reduced ⇌ (S)-3-Hydroxydecanoyl-CoA + Nicotinamide adenine dinucleotide in the cytosol. 3-hydroxyacyl-CoA dehydrogenase (3-oxodecanoyl-CoA) (EC 1.1.1.35), encoded by (unknown gene and (C202_RS16935 or C202_RS05425 or C202_RS12835)) or (C202_RS12835 or C202_RS05425 or C202_RS16935).
- (S)-3-Hydroxydecanoyl-CoA ⇌ trans-Dec-2-enoyl-CoA + Water in the cytosol. 3-hydroxyacyl-CoA dehydratase (3-hydroxydecanoyl-CoA) (EC 4.2.1.17), encoded by C202_RS12835 or C202_RS05425.
- 3-Oxododecanoyl-CoA + proton + Nicotinamide adenine dinucleotide - reduced ⇌ (S)-3-Hydroxydodecanoyl-CoA + Nicotinamide adenine dinucleotide in the cytosol. 3-hydroxyacyl-CoA dehydrogenase (3-oxododecanoyl-CoA) (EC 1.1.1.35), encoded by ((C202_RS05425 or C202_RS16935 or C202_RS12835) and unknown gene) or (C202_RS12835 or C202_RS16935 or C202_RS05425).
- (S)-3-Hydroxydodecanoyl-CoA ⇌ trans-Dodec-2-enoyl-CoA + Water in the cytosol. 3-hydroxyacyl-CoA dehydratase (3-hydroxydodecanoyl-CoA) (EC 4.2.1.17), encoded by C202_RS12835 or C202_RS05425.
- 3-Oxotetradecanoyl-CoA + proton + Nicotinamide adenine dinucleotide - reduced ⇌ (S)-3-Hydroxytetradecanoyl-CoA + Nicotinamide adenine dinucleotide in the cytosol. 3-hydroxyacyl-CoA dehydrogenase (3-oxotetradecanoyl-CoA) (EC 1.1.1.35), encoded by ((C202_RS16935 or C202_RS05425 or C202_RS12835) and unknown gene) or (C202_RS12835 or C202_RS16935 or C202_RS05425).
- (S)-3-Hydroxytetradecanoyl-CoA ⇌ Water + trans-Tetradec-2-enoyl-CoA in the cytosol. 3-hydroxyacyl-CoA dehydratase (3-hydroxytetradecanoyl-CoA) (EC 4.2.1.17), encoded by C202_RS12835 or C202_RS05425.
- 3-oxopalmitoyl-CoA(4-) + proton + Nicotinamide adenine dinucleotide - reduced ⇌ (S)-3-Hydroxyhexadecanoyl-CoA + Nicotinamide adenine dinucleotide in the cytosol. 3-hydroxyacyl-CoA dehydrogenase (3-oxohexadecanoyl-CoA) (EC 1.1.1.35), encoded by ((C202_RS05425 or C202_RS16935 or C202_RS12835) and unknown gene) or (C202_RS16935 or C202_RS05425 or C202_RS12835).
- (S)-3-Hydroxyhexadecanoyl-CoA ⇌ Water + trans-Hexadec-2-enoyl-CoA in the cytosol. 3-hydroxyacyl-CoA dehydratase (3-hydroxyhexadecanoyl-CoA) (EC 4.2.1.17), encoded by C202_RS12835 or C202_RS05425.
- (3S)-3-Hydroxyadipyl-CoA + Nicotinamide adenine dinucleotide → proton + Nicotinamide adenine dinucleotide - reduced + 3-Oxoadipyl-CoA in the cytosol. 3-hydroxyadipyl-CoA dehydrogenase (NADH) (EC 1.1.1.35), encoded by (unknown gene and (C202_RS12835 or C202_RS16935 or C202_RS05425)) or (C202_RS05425 or C202_RS16935 or C202_RS12835).
- docosanoylcoa + Water ⇌ Coenzyme A + Behenic acid + proton in the cytosol. Palmitoyl Coenzyme A Hydrolase, encoded by C202_RS13700 or C202_RS22345.
- Water + tetracosanoyl-CoA (n-C24:0CoA) ⇌ Coenzyme A + proton + lignocerate in the cytosol. Palmitoyl Coenzyme A Hydrolase (EC 3.1.2.2), encoded by C202_RS22345 or C202_RS13700.
- Water + nervonyl coenzyme A ⇌ Coenzyme A + proton + nervonate in the cytosol. RE3237, encoded by C202_RS13700 or C202_RS22345.
- 11-cis-eicosenoyl-CoA + Water ⇌ Eicosenoic acid + Coenzyme A + proton in the cytosol. RE3238, encoded by C202_RS13700 or C202_RS22345.
- cis-13-docosenoyl-CoA + Water ⇌ Coenzyme A + docosenoic acid (C22:1) + proton in the cytosol. RE3239, encoded by C202_RS13700 or C202_RS22345.

Genes: C202_RS03295, C202_RS18895, C202_RS18905, C202_RS18885, C202_RS12910, C202_RS17925, C202_RS12835, C202_RS05425, C202_RS03305, WP_001295492.1, C202_RS15495, C202_RS16935, C202_RS13700, C202_RS22345

Subsystem: Fatty acid synthesis